One subsystem of E. coli iJR904 (bioasp/meneco-pp), a genome-scale metabolic model of an organism or community that the file does not name: 3 reactions.
The model file names no subsystems; reactions are grouped by the subsystem or pathway that their identifiers have in BiGG, VMH, KEGG or MetaCyc, so a group may be only a fragment of its pathway.

reaction | equation | compartment | EC | gene rule | PMID
Malate synthase | Acetyl-CoA + Glyoxylate + H2O -> H+ + mal-L + CoA | cytosol | 2.3.3.9 | - | -
Malic enzyme (NAD) | mal-L + NAD+ -> Pyruvate + CO2 + NADH | cytosol | 1.1.1.38, 1.1.1.39 | - | -
Malic enzyme (NADP) | mal-L + NADP+ -> Pyruvate + CO2 + NADPH | cytosol | 1.1.1.40 | - | -

Subsystem: Anaplerotic Reactions